One subsystem of blankName (saracardoso/Metabolic_Models), a genome-scale metabolic model of Homo sapiens: 118 reactions and 107 genes.

1. MAR00931, EC 1.14.14.1
   arachidonate + H+ + NADPH + O2 -> 7-HETE + H2O + NADP+  (cytosol)
   Genes: CYP3A43 or CYP2D6 or CYP3A5 or CYP2C18 or CYP2E1 or CYP2J2 or CYP19A1 or CYP1B1 or CYP2C9 or CYP2C8 or CYP1A1 or CYP1A2 or CYP4B1 or CYP2U1 or CYP3A4 or CYP3A7 or CYP2C19 or CYP2S1 or CYP4F11 or CYP4Z1 or CYP4F12 or CYP4X1 or CYP4F8 or CYP2B6 or CYP2F1 or CYP2A13 or CYP2A7 or CYP2A6 or CYP3A7-CYP3A51P

2. MAR00932, EC 1.14.14.1
   arachidonate + H+ + NADPH + O2 -> 8-HETE + H2O + NADP+  (cytosol)
   Genes: CYP3A43 or CYP2D6 or CYP3A5 or CYP2C18 or CYP2E1 or CYP2J2 or CYP19A1 or CYP1B1 or CYP2C9 or CYP2C8 or CYP1A1 or CYP1A2 or CYP4B1 or CYP2U1 or CYP3A4 or CYP3A7 or CYP2C19 or CYP2S1 or CYP4F11 or CYP4Z1 or CYP4F12 or CYP4X1 or CYP4F8 or CYP2B6 or CYP2F1 or CYP2A13 or CYP2A7 or CYP2A6 or CYP3A7-CYP3A51P

3. MAR00933, EC 1.14.14.1
   arachidonate + H+ + NADPH + O2 -> 9-HETE + H2O + NADP+  (cytosol)
   Genes: CYP3A43 or CYP2D6 or CYP3A5 or CYP2C18 or CYP2E1 or CYP2J2 or CYP19A1 or CYP1B1 or CYP2C9 or CYP2C8 or CYP1A1 or CYP1A2 or CYP4B1 or CYP2U1 or CYP3A4 or CYP3A7 or CYP2C19 or CYP2S1 or CYP4F11 or CYP4Z1 or CYP4F12 or CYP4X1 or CYP4F8 or CYP2B6 or CYP2F1 or CYP2A13 or CYP2A7 or CYP2A6 or CYP3A7-CYP3A51P

4. MAR00934, EC 1.14.14.1
   arachidonate + H+ + NADPH + O2 -> 10-HETE + H2O + NADP+  (cytosol)
   Genes: CYP3A43 or CYP2D6 or CYP3A5 or CYP2C18 or CYP2E1 or CYP2J2 or CYP19A1 or CYP1B1 or CYP2C9 or CYP2C8 or CYP1A1 or CYP1A2 or CYP4B1 or CYP2U1 or CYP3A4 or CYP3A7 or CYP2C19 or CYP2S1 or CYP4F11 or CYP4Z1 or CYP4F12 or CYP4X1 or CYP4F8 or CYP2B6 or CYP2F1 or CYP2A13 or CYP2A7 or CYP2A6 or CYP3A7-CYP3A51P Closed in the default model.

5. MAR00935, EC 1.14.14.1
   arachidonate + H+ + NADPH + O2 -> 11-HETE + H2O + NADP+  (cytosol)
   Genes: CYP3A43 or CYP2D6 or CYP3A5 or CYP2C18 or CYP2E1 or CYP2J2 or CYP19A1 or CYP1B1 or CYP2C9 or CYP2C8 or CYP1A1 or CYP1A2 or CYP4B1 or CYP2U1 or CYP3A4 or CYP3A7 or CYP2C19 or CYP2S1 or CYP4F11 or CYP4Z1 or CYP4F12 or CYP4X1 or CYP4F8 or CYP2B6 or CYP2F1 or CYP2A13 or CYP2A7 or CYP2A6 or CYP3A7-CYP3A51P

6. MAR00936, EC 1.14.14.1
   arachidonate + H+ + NADPH + O2 -> 13-HETE + H2O + NADP+  (cytosol)
   Genes: CYP3A43 or CYP2D6 or CYP3A5 or CYP2C18 or CYP2E1 or CYP2J2 or CYP19A1 or CYP1B1 or CYP2C9 or CYP2C8 or CYP1A1 or CYP1A2 or CYP4B1 or CYP2U1 or CYP3A4 or CYP3A7 or CYP2C19 or CYP2S1 or CYP4F11 or CYP4Z1 or CYP4F12 or CYP4X1 or CYP4F8 or CYP2B6 or CYP2F1 or CYP2A13 or CYP2A7 or CYP2A6 or CYP3A7-CYP3A51P

7. MAR00937, EC 1.14.14.1
   arachidonate + H+ + NADPH + O2 -> 16(R)-HETE + H2O + NADP+  (cytosol)
   Genes: CYP3A43 or CYP2D6 or CYP3A5 or CYP2C18 or CYP2E1 or CYP2J2 or CYP19A1 or CYP1B1 or CYP2C9 or CYP2C8 or CYP1A1 or CYP1A2 or CYP4B1 or CYP2U1 or CYP3A4 or CYP3A7 or CYP2C19 or CYP2S1 or CYP4F11 or CYP4Z1 or CYP4F12 or CYP4X1 or CYP4F8 or CYP2B6 or CYP2F1 or CYP2A13 or CYP2A7 or CYP2A6

8. MAR00938, EC 1.14.14.1
   arachidonate + H+ + NADPH + O2 -> 17-HETE + H2O + NADP+  (cytosol)
   Genes: CYP3A43 or CYP2D6 or CYP3A5 or CYP2C18 or CYP2E1 or CYP2J2 or CYP19A1 or CYP1B1 or CYP2C9 or CYP2C8 or CYP1A1 or CYP1A2 or CYP4B1 or CYP2U1 or CYP3A4 or CYP3A7 or CYP2C19 or CYP2S1 or CYP4F11 or CYP4Z1 or CYP4F12 or CYP4X1 or CYP4F8 or CYP2B6 or CYP2F1 or CYP2A13 or CYP2A7 or CYP2A6 or CYP3A7-CYP3A51P

9. MAR00939, EC 1.14.14.1
   arachidonate + H+ + NADPH + O2 -> 18-HETE + H2O + NADP+  (cytosol)
   Genes: CYP3A43 or CYP2D6 or CYP3A5 or CYP2C18 or CYP2E1 or CYP2J2 or CYP19A1 or CYP1B1 or CYP2C9 or CYP2C8 or CYP1A1 or CYP1A2 or CYP4B1 or CYP2U1 or CYP3A4 or CYP3A7 or CYP2C19 or CYP2S1 or CYP4F11 or CYP4Z1 or CYP4F12 or CYP4X1 or CYP4F8 or CYP2B6 or CYP2F1 or CYP2A13 or CYP2A7 or CYP2A6 or CYP3A7-CYP3A51P

10. MAR00940, EC 1.14.14.1
   arachidonate + H+ + NADPH + O2 -> 19(S)-HETE + H2O + NADP+  (cytosol)
   Genes: CYP3A43 or CYP2D6 or CYP3A5 or CYP2C18 or CYP2E1 or CYP2J2 or CYP19A1 or CYP1B1 or CYP2C9 or CYP2C8 or CYP1A1 or CYP1A2 or CYP4B1 or CYP2U1 or CYP3A4 or CYP3A7 or CYP2C19 or CYP2S1 or CYP4F11 or CYP4Z1 or CYP4F12 or CYP4X1 or CYP4F8 or CYP2B6 or CYP2F1 or CYP2A13 or CYP2A7 or CYP2A6

11. MAR00941, EC 1.14.15.3
   arachidonate + H+ + NADPH + O2 -> 20-hydroxy-arachidonate + H2O + NADP+  (cytosol)
   Genes: CYP4A22 or CYP4A11 Closed in the default model.

12. MAR00942, EC 1.14.14.1
   arachidonate + H+ + NADPH + O2 -> 5,6-EET + H2O + NADP+  (cytosol)
   Genes: CYP3A43 or CYP2D6 or CYP3A5 or CYP2C18 or CYP2E1 or CYP2J2 or CYP19A1 or CYP1B1 or CYP2C9 or CYP2C8 or CYP1A1 or CYP1A2 or CYP4B1 or CYP2U1 or CYP3A4 or CYP3A7 or CYP2C19 or CYP2S1 or CYP4F11 or CYP4Z1 or CYP4F12 or CYP4X1 or CYP4F8 or CYP2B6 or CYP2F1 or CYP2A13 or CYP2A7 or CYP2A6 Closed in the default model.

13. MAR00945, EC 3.3.2.9, 3.3.2.10
   5,6-EET + H2O -> 5,6-DHET  (cytosol)
   Genes: EPHX2 or EPHX1

14. MAR00943, EC 1.14.14.1
   arachidonate + FADH2 + O2 -> 5,6-EET + FAD + H2O  (cytosol)
   Genes: CYP3A43 or CYP2D6 or CYP3A5 or CYP2C18 or CYP2E1 or CYP2J2 or CYP19A1 or CYP1B1 or CYP2C9 or CYP2C8 or CYP1A1 or CYP1A2 or CYP4B1 or CYP2U1 or CYP3A4 or CYP3A7 or CYP2C19 or CYP2S1 or CYP4F11 or CYP4Z1 or CYP4F12 or CYP4X1 or CYP4F8 or CYP2B6 or CYP2F1 or CYP2A13 or CYP2A7 or CYP2A6 or CYP3A7-CYP3A51P
   Evidence: PMID 8651708 Closed in the default model.

15. MAR00944, EC 1.14.14.1
   arachidonate + FADH2 + O2 -> 5,6-EET + FAD + H2O  (endoplasmic reticulum)
   Genes: CYP3A43 or CYP2D6 or CYP3A5 or CYP2C18 or CYP2E1 or CYP2J2 or CYP19A1 or CYP1B1 or CYP2C9 or CYP2C8 or CYP1A1 or CYP1A2 or CYP4B1 or CYP2U1 or CYP3A4 or CYP3A7 or CYP2C19 or CYP2S1 or CYP4F11 or CYP4Z1 or CYP4F12 or CYP4X1 or CYP4F8 or CYP2B6 or CYP2F1 or CYP2A13 or CYP2A7 or CYP2A6 or CYP3A7-CYP3A51P
   Evidence: PMID 8651708

16. MAR00946, EC 1.14.14.1
   arachidonate + H+ + NADPH + O2 -> 8,9-EET + H2O + NADP+  (cytosol)
   Genes: CYP3A43 or CYP2D6 or CYP3A5 or CYP2C18 or CYP2E1 or CYP2J2 or CYP19A1 or CYP1B1 or CYP2C9 or CYP2C8 or CYP1A1 or CYP1A2 or CYP4B1 or CYP2U1 or CYP3A4 or CYP3A7 or CYP2C19 or CYP2S1 or CYP4F11 or CYP4Z1 or CYP4F12 or CYP4X1 or CYP4F8 or CYP2B6 or CYP2F1 or CYP2A13 or CYP2A7 or CYP2A6 Closed in the default model.

17. MAR00949, EC 3.3.2.9, 3.3.2.10
   8,9-EET + H2O -> 8,9-DHET  (cytosol)
   Genes: EPHX2 or EPHX1

18. MAR00947, EC 1.14.14.1
   arachidonate + FADH2 + O2 -> 8,9-EET + FAD + H2O  (cytosol)
   Genes: CYP3A43 or CYP2D6 or CYP3A5 or CYP2C18 or CYP2E1 or CYP2J2 or CYP19A1 or CYP1B1 or CYP2C9 or CYP2C8 or CYP1A1 or CYP1A2 or CYP4B1 or CYP2U1 or CYP3A4 or CYP3A7 or CYP2C19 or CYP2S1 or CYP4F11 or CYP4Z1 or CYP4F12 or CYP4X1 or CYP4F8 or CYP2B6 or CYP2F1 or CYP2A13 or CYP2A7 or CYP2A6 or CYP3A7-CYP3A51P
   Evidence: PMID 8651708 Closed in the default model.

19. MAR00948, EC 1.14.14.1
   arachidonate + FADH2 + O2 -> 8,9-EET + FAD + H2O  (endoplasmic reticulum)
   Genes: CYP3A43 or CYP2D6 or CYP3A5 or CYP2C18 or CYP2E1 or CYP2J2 or CYP19A1 or CYP1B1 or CYP2C9 or CYP2C8 or CYP1A1 or CYP1A2 or CYP4B1 or CYP2U1 or CYP3A4 or CYP3A7 or CYP2C19 or CYP2S1 or CYP4F11 or CYP4Z1 or CYP4F12 or CYP4X1 or CYP4F8 or CYP2B6 or CYP2F1 or CYP2A13 or CYP2A7 or CYP2A6 or CYP3A7-CYP3A51P
   Evidence: PMID 8651708

20. MAR00950, EC 1.14.14.1
   arachidonate + H+ + NADPH + O2 -> 11,12-EET + H2O + NADP+  (cytosol)
   Genes: CYP3A43 or CYP2D6 or CYP3A5 or CYP2C18 or CYP2E1 or CYP2J2 or CYP19A1 or CYP1B1 or CYP2C9 or CYP2C8 or CYP1A1 or CYP1A2 or CYP4B1 or CYP2U1 or CYP3A4 or CYP3A7 or CYP2C19 or CYP2S1 or CYP4F11 or CYP4Z1 or CYP4F12 or CYP4X1 or CYP4F8 or CYP2B6 or CYP2F1 or CYP2A13 or CYP2A7 or CYP2A6 Closed in the default model.

21. MAR00953, EC 3.3.2.9, 3.3.2.10
   11,12-EET + H2O -> 11,12-DHET  (cytosol)
   Genes: EPHX2 or EPHX1

22. MAR01065, EC 1.1.1.35, 1.3.3.6, 2.3.1.154, 2.3.1.16, 3.1.2.2, 4.2.1.17, 5.1.99.4, 6.2.1.-
   11,12-EET + ATP + CoA + 2 H2O + NAD+ + O2 -> 9,10-epoxy-(6Z,12Z)-octadecadienoic acid + acetyl-CoA + AMP + H2O2 + NADH + PPi  (cytosol)
   Genes: ACAA1 or HSD17B10 or HADHA or ACOX3 or ACOT7 or ACOT8 or ACOT2 or ECHS1 or SLC27A1 or HSD17B4 or BAAT or HADHB or HADH or SLC27A2 or SLC27A3 or AASDH or ACOX1 or ACSF2 or SLC27A4 or ACAA2 or ACSF3 or ACOT4 or ACOT1 or AMACR

23. MAR01066, EC 1.1.1.35, 1.3.3.6, 2.3.1.154, 2.3.1.16, 3.1.2.2, 4.2.1.17, 5.1.99.4, 6.2.1.-
   9,10-epoxy-(6Z,12Z)-octadecadienoic acid + ATP + CoA + 2 H2O + NAD+ + O2 -> 7,8-epoxy-(4Z,10Z)-hexadecadienoic acid + acetyl-CoA + AMP + 2 H+ + H2O2 + NADH + PPi  (cytosol)
   Genes: ACAA1 or HSD17B10 or HADHA or ACOX3 or ACOT7 or ACOT8 or ACOT2 or ECHS1 or SLC27A1 or HSD17B4 or BAAT or HADHB or HADH or SLC27A2 or SLC27A3 or AASDH or ACOX1 or ACSF2 or SLC27A4 or ACAA2 or ACSF3 or ACOT4 or ACOT1 or AMACR

24. MAR01067, EC 1.1.1.35, 1.3.3.6, 2.3.1.154, 2.3.1.16, 3.1.2.2, 4.2.1.17, 5.1.99.4, 6.2.1.-
   7,8-epoxy-(4Z,10Z)-hexadecadienoic acid + ATP + CoA + 2 H2O + NAD+ + O2 -> 5,6-epoxy-(8Z)-tetradecenoic acid + acetyl-CoA + AMP + H2O2 + NADH + PPi  (cytosol)
   Genes: ACAA1 or HSD17B10 or HADHA or ACOX3 or ACOT7 or ACOT8 or ACOT2 or ECHS1 or SLC27A1 or HSD17B4 or BAAT or HADHB or HADH or SLC27A2 or SLC27A3 or AASDH or ACOX1 or ACSF2 or SLC27A4 or ACAA2 or ACSF3 or ACOT4 or ACOT1 or AMACR

25. MAR00951, EC 1.14.14.1
   arachidonate + FADH2 + O2 -> 11,12-EET + FAD + H2O  (cytosol)
   Genes: CYP3A43 or CYP2D6 or CYP3A5 or CYP2C18 or CYP2E1 or CYP2J2 or CYP19A1 or CYP1B1 or CYP2C9 or CYP2C8 or CYP1A1 or CYP1A2 or CYP4B1 or CYP2U1 or CYP3A4 or CYP3A7 or CYP2C19 or CYP2S1 or CYP4F11 or CYP4Z1 or CYP4F12 or CYP4X1 or CYP4F8 or CYP2B6 or CYP2F1 or CYP2A13 or CYP2A7 or CYP2A6 or CYP3A7-CYP3A51P
   Evidence: PMID 8651708 Closed in the default model.

26. MAR00954, EC 1.14.14.1
   arachidonate + H+ + NADPH + O2 -> 14,15-EET + H2O + NADP+  (cytosol)
   Genes: CYP3A43 or CYP2D6 or CYP3A5 or CYP2C18 or CYP2E1 or CYP2J2 or CYP19A1 or CYP1B1 or CYP2C9 or CYP2C8 or CYP1A1 or CYP1A2 or CYP4B1 or CYP2U1 or CYP3A4 or CYP3A7 or CYP2C19 or CYP2S1 or CYP4F11 or CYP4Z1 or CYP4F12 or CYP4X1 or CYP4F8 or CYP2B6 or CYP2F1 or CYP2A13 or CYP2A7 or CYP2A6 Closed in the default model.

27. MAR00957, EC 3.3.2.9, 3.3.2.10
   14,15-EET + H2O -> 14,15-DHET  (cytosol)
   Genes: EPHX2 or EPHX1

28. MAR01068, EC 1.1.1.35, 1.3.3.6, 2.3.1.154, 2.3.1.16, 3.1.2.2, 4.2.1.17, 5.1.99.4, 6.2.1.-
   14,15-EET + ATP + CoA + 2 H2O + NAD+ + O2 -> 12,13-epoxy-(6Z,9Z)-octadecadienoic acid + acetyl-CoA + AMP + H2O2 + NADH + PPi  (cytosol)
   Genes: ACAA1 or HSD17B10 or HADHA or ACOX3 or ACOT7 or ACOT8 or ACOT2 or ECHS1 or SLC27A1 or HSD17B4 or BAAT or HADHB or HADH or SLC27A2 or SLC27A3 or AASDH or ACOX1 or ACSF2 or SLC27A4 or ACAA2 or ACSF3 or ACOT4 or ACOT1 or AMACR

29. MAR01069, EC 1.1.1.35, 1.3.3.6, 2.3.1.154, 2.3.1.16, 3.1.2.2, 4.2.1.17, 5.1.99.4, 6.2.1.-
   12,13-epoxy-(6Z,9Z)-octadecadienoic acid + ATP + CoA + 2 H2O + NAD+ + O2 -> 10,11-epoxy-(4Z,7Z)-hexadecadienoic acid + acetyl-CoA + AMP + 2 H+ + H2O2 + NADH + PPi  (cytosol)
   Genes: ACAA1 or HSD17B10 or HADHA or ACOX3 or ACOT7 or ACOT8 or ACOT2 or ECHS1 or SLC27A1 or HSD17B4 or BAAT or HADHB or HADH or SLC27A2 or SLC27A3 or AASDH or ACOX1 or ACSF2 or SLC27A4 or ACAA2 or ACSF3 or ACOT4 or ACOT1 or AMACR

30. MAR01070, EC 1.1.1.35, 1.3.3.6, 2.3.1.154, 2.3.1.16, 3.1.2.2, 4.2.1.17, 5.1.99.4, 6.2.1.-
   10,11-epoxy-(4Z,7Z)-hexadecadienoic acid + ATP + CoA + H+ + 2 H2O + NAD+ + O2 -> 8,9-epoxy-(5Z)-tetradecenoic acid + acetyl-CoA + AMP + H2O2 + NADH + PPi  (cytosol)
   Genes: ACAA1 or HSD17B10 or HADHA or ACOX3 or ACOT7 or ACOT8 or ACOT2 or ECHS1 or SLC27A1 or HSD17B4 or BAAT or HADHB or HADH or SLC27A2 or SLC27A3 or AASDH or ACOX1 or ACSF2 or SLC27A4 or ACAA2 or ACSF3 or ACOT4 or ACOT1 or AMACR

31. MAR00955, EC 1.14.14.1
   arachidonate + FADH2 + O2 -> 14,15-EET + FAD + H2O  (cytosol)
   Genes: CYP3A43 or CYP2D6 or CYP3A5 or CYP2C18 or CYP2E1 or CYP2J2 or CYP19A1 or CYP1B1 or CYP2C9 or CYP2C8 or CYP1A1 or CYP1A2 or CYP4B1 or CYP2U1 or CYP3A4 or CYP3A7 or CYP2C19 or CYP2S1 or CYP4F11 or CYP4Z1 or CYP4F12 or CYP4X1 or CYP4F8 or CYP2B6 or CYP2F1 or CYP2A13 or CYP2A7 or CYP2A6 or CYP3A7-CYP3A51P
   Evidence: PMID 8651708 Closed in the default model.

32. MAR00956, EC 1.14.14.1
   arachidonate + FADH2 + O2 -> 14,15-EET + FAD + H2O  (endoplasmic reticulum)
   Genes: CYP3A43 or CYP2D6 or CYP3A5 or CYP2C18 or CYP2E1 or CYP2J2 or CYP19A1 or CYP1B1 or CYP2C9 or CYP2C8 or CYP1A1 or CYP1A2 or CYP4B1 or CYP2U1 or CYP3A4 or CYP3A7 or CYP2C19 or CYP2S1 or CYP4F11 or CYP4Z1 or CYP4F12 or CYP4X1 or CYP4F8 or CYP2B6 or CYP2F1 or CYP2A13 or CYP2A7 or CYP2A6 or CYP3A7-CYP3A51P
   Evidence: PMID 8651708

33. MAR00958, EC 1.13.11.34
   arachidonate + O2 -> 5(S)-HPETE  (cytosol)
   Genes: ALOX5
   Evidence: PMID 3118366, 3164719, 3006030 Closed in the default model.

34. MAR00959, EC 1.13.11.34
   5(S)-HPETE -> H2O + leukotriene A4  (cytosol)
   Genes: ALOX5
   Evidence: PMID 3164719, 3118366, 3006030 Closed in the default model.

35. MAR00960, EC 1.11.1.9
   5(S)-HPETE + 2 GSH -> 5(S)-HETE + GSSG + H2O  (cytosol)
   Genes: GPX7 or PRDX6 or GPX8 or GPX4 or GPX2 or GPX6 or GPX3 or GPX5 or GPX1 Closed in the default model.

36. MAR00961, EC 1.13.11.31
   5(S)-HETE + 2 H+ + O2 -> H2O + leukotriene B4  (cytosol)
   Genes: ALOX12
   Evidence: PMID 1326548, 7929234

37. Carbonyl Reductase (NADPH), EC 1.1.1.184
   leukotriene B4 + NADP+ -> 5-oxo-12-HETE + H+ + NADPH  (cytosol)
   Genes: CBR1 or CBR3
   Evidence: PMID 1326548, 7929234 Closed in the default model.

38. MAR00979
   5-oxo-12-HETE <-> 5-oxo-6-trans-LTB4  (cytosol)
   Evidence: PMID 1326548, 7929234

39. Leukotriene-B4 20-Monooxygenase, EC 1.14.13.30
   H+ + leukotriene B4 + NADPH + O2 -> 5,12,20-TriHETE + H2O + NADP+  (cytosol)
   Evidence: PMID 10224163, 2377602, 9837935

40. MAR00969, EC 1.14.13.30
   5(S)-HETE + H+ + NADPH + O2 -> 20-hydroxy-5S-HETE + H2O + NADP+  (cytosol)
   Genes: CYP4F11 or CYP4F22 or CYP4F2 or CYP4F8 or CYP4F3
   Evidence: PMID 7929234, 1326548

41. MAR00971, EC 1.13.11.34
   5(S)-HETE + 2 H+ + O2 -> 5,15-DiHETE + H2O  (cytosol)
   Genes: ALOX5
   Evidence: PMID 1326548, 7929234

42. MAR00973, EC 1.1.1.184
   5(S)-HETE + NADP+ <-> 5-oxo-ETE + H+ + NADPH  (cytosol)
   Genes: DHRS4 or CBR1 or CBR3
   Evidence: PMID 1326548, 7929234

43. MAR00976, EC 1.13.11.31
   5-oxo-ETE + 2 H+ + O2 -> 5-oxo-12-HETE + H2O  (cytosol)
   Genes: ALOX12
   Evidence: PMID 7929234, 1326548

44. Arachidonate 12-Lipoxygenase, EC 1.13.11.31
   2 5-oxo-ETE + O2 -> 2 5-oxo-12-HETE  (cytosol)
   Genes: ALOX12
   Evidence: PMID 1326548, 7929234 Closed in the default model.

45. MAR00963, EC 1.11.1.9
   5(S)-HPETE + 2 GSH -> 5(S)-HETE + GSSG + H2O  (mitochondria)
   Genes: GPX7 or PRDX6 or GPX8 or GPX4 or GPX2 or GPX6 or GPX3 or GPX5 or GPX1

46. MAR00964, EC 1.13.11.31
   5(S)-HETE + 2 H+ + O2 -> H2O + leukotriene B4  (mitochondria)
   Genes: ALOX12
   Evidence: PMID 1326548, 7929234 Closed in the default model.

47. Carbonyl Reductase (NADPH), EC 1.1.1.184
   leukotriene B4 + NADP+ <-> H+ + NADPH + 5-oxo-12-HETE  (mitochondria)
   Genes: DHRS4
   Evidence: PMID 1326548, 7929234

48. Carbonyl Reductase (NADPH), EC 1.1.1.184
   5(S)-HETE + NADP+ <-> H+ + NADPH + 5-oxo-ETE  (mitochondria)
   Genes: DHRS4
   Evidence: PMID 1326548, 7929234

49. Arachidonate 12-Lipoxygenase, EC 1.13.11.31
   O2 + 2 5-oxo-ETE -> 2 5-oxo-12-HETE  (mitochondria)
   Evidence: PMID 1326548, 7929234

50. MAR00967, EC 1.13.11.31
   5(S)-HETE + 2 H+ + O2 -> H2O + leukotriene B4  (endoplasmic reticulum)
   Genes: ALOX12
   Evidence: PMID 1326548, 7929234 Closed in the default model.

51. MAR00980, EC 1.1.1.184
   5,12-DiHETE + NADP+ -> 5-oxo-12-HETE + H+ + NADPH  (cytosol)
   Genes: DHRS4 or CBR1 or CBR3
   Evidence: PMID 7929234, 1326548 Closed in the default model.

52. MAR00981, EC 1.14.13.30
   5,12-DiHETE + H+ + NADPH + O2 -> 5,12,20-TriHETE + H2O + NADP+  (cytosol)
   Genes: CYP4F11 or CYP4F22 or CYP4F2 or CYP4F8 or CYP4F3
   Evidence: PMID 9837935, 2377602, 10224163 Closed in the default model.

53. MAR00983, EC 1.13.11.33
   arachidonate + O2 -> 15(S)-HPETE  (cytosol)
   Genes: ALOX15 or ALOX15B Closed in the default model.

54. MAR00991, EC 1.14.14.1
   15(S)-HPETE <-> 15H-11,12-EETA  (cytosol)
   Genes: CYP3A43 or CYP2D6 or CYP3A5 or CYP2C18 or CYP2E1 or CYP2J2 or CYP19A1 or CYP1B1 or CYP2C9 or CYP2C8 or CYP1A1 or CYP1A2 or CYP4B1 or CYP2U1 or CYP3A4 or CYP3A7 or CYP2C19 or CYP2S1 or CYP4F11 or CYP4Z1 or CYP4F12 or CYP4X1 or CYP4F8 or CYP2B6 or CYP2F1 or CYP2A13 or CYP2A7 or CYP2A6

55. MAR00992, EC 1.14.14.1
   11,12,15-THETA <-> 15H-11,12-EETA + H2O  (cytosol)
   Genes: CYP3A43 or CYP2D6 or CYP3A5 or CYP2C18 or CYP2E1 or CYP2J2 or CYP19A1 or CYP1B1 or CYP2C9 or CYP2C8 or CYP1A1 or CYP1A2 or CYP4B1 or CYP2U1 or CYP3A4 or CYP3A7 or CYP2C19 or CYP2S1 or CYP4F11 or CYP4Z1 or CYP4F12 or CYP4X1 or CYP4F8 or CYP2B6 or CYP2F1 or CYP2A13 or CYP2A7 or CYP2A6

56. MAR00993, EC 1.14.14.1
   11h-14,15-EETA <-> 15(S)-HPETE  (cytosol)
   Genes: CYP3A43 or CYP2D6 or CYP3A5 or CYP2C18 or CYP2E1 or CYP2J2 or CYP19A1 or CYP1B1 or CYP2C9 or CYP2C8 or CYP1A1 or CYP1A2 or CYP4B1 or CYP2U1 or CYP3A4 or CYP3A7 or CYP2C19 or CYP2S1 or CYP4F11 or CYP4Z1 or CYP4F12 or CYP4X1 or CYP4F8 or CYP2B6 or CYP2F1 or CYP2A13 or CYP2A7 or CYP2A6

57. MAR01015, EC 1.13.11.34
   15(S)-HPETE + O2 -> 5,6-epoxytetraene + H2O2  (cytosol)
   Genes: ALOX5
   Evidence: PMID 9870464, 11323741 Closed in the default model.

58. MAR01020, EC 3.3.2.9, 3.3.2.10
   5,6-epoxytetraene + H2O <-> lipoxin B4  (cytosol)
   Genes: EPHX2 or EPHX1
   Evidence: PMID 11323741, 9870464

59. MAR01025, EC 3.3.2.9, 3.3.2.10
   5,6-epoxytetraene + H2O -> lipoxin A4  (cytosol)
   Genes: EPHX2 or EPHX1
   Evidence: PMID 9870464, 11323741 Closed in the default model.

60. MAR00985, EC 1.13.11.33
   arachidonate + O2 -> 15(S)-HPETE  (nucleus)
   Genes: ALOX15 or ALOX15B

61. MAR01011, EC 1.13.11.31
   14,15-DiHETE <-> 15(S)-HPETE  (nucleus)
   Genes: ALOX12
   Evidence: PMID 10224163

62. MAR01016, EC 1.13.11.34
   15(S)-HPETE + O2 -> 5,6-epoxytetraene + H2O2  (nucleus)
   Genes: ALOX5
   Evidence: PMID 9870464, 11323741 Closed in the default model.

63. MAR01021, EC 3.3.2.9, 3.3.2.10
   5,6-epoxytetraene + H2O <-> lipoxin B4  (nucleus)
   Genes: EPHX2 or EPHX1
   Evidence: PMID 11323741, 9870464

64. MAR01026, EC 3.3.2.9, 3.3.2.10
   5,6-epoxytetraene + H2O <-> lipoxin A4  (nucleus)
   Genes: EPHX2 or EPHX1
   Evidence: PMID 9870464, 11323741

65. MAR00986, EC 1.13.11.33
   arachidonate + O2 -> 15(S)-HPETE  (endoplasmic reticulum)
   Genes: ALOX15 or ALOX15B

66. MAR01017, EC 1.13.11.34
   15(S)-HPETE + O2 -> 5,6-epoxytetraene + H2O2  (endoplasmic reticulum)
   Genes: ALOX5
   Evidence: PMID 9870464, 11323741

67. MAR01022, EC 3.3.2.9, 3.3.2.10
   5,6-epoxytetraene + H2O <-> lipoxin B4  (endoplasmic reticulum)
   Genes: EPHX2 or EPHX1
   Evidence: PMID 11323741, 9870464

68. MAR01027, EC 3.3.2.9, 3.3.2.10
   5,6-epoxytetraene + H2O <-> lipoxin A4  (endoplasmic reticulum)
   Genes: EPHX2 or EPHX1
   Evidence: PMID 9870464, 11323741

69. MAR00994, EC 1.14.14.1
   11,14,15-THETA <-> 11h-14,15-EETA + H2O  (cytosol)
   Genes: CYP3A43 or CYP2D6 or CYP3A5 or CYP2C18 or CYP2E1 or CYP2J2 or CYP19A1 or CYP1B1 or CYP2C9 or CYP2C8 or CYP1A1 or CYP1A2 or CYP4B1 or CYP2U1 or CYP3A4 or CYP3A7 or CYP2C19 or CYP2S1 or CYP4F11 or CYP4Z1 or CYP4F12 or CYP4X1 or CYP4F8 or CYP2B6 or CYP2F1 or CYP2A13 or CYP2A7 or CYP2A6

70. MAR00995, EC 1.14.99.1
   arachidonate + H+ + NADPH + O2 -> 15(R)-HETE + H2O + NADP+  (cytosol)
   Genes: PTGS2 or PTGS1

71. MAR00998, EC 1.13.11.34
   15(R)-HETE + O2 -> (5S,6S)-epoxy-(15R)-hydroxy-ETE + H2O  (cytosol)
   Genes: ALOX5
   Evidence: PMID 11323741, 11323741, 9870464

72. MAR01002, EC 3.3.2.9, 3.3.2.10
   (5S,6S)-epoxy-(15R)-hydroxy-ETE + H2O <-> 15-epi-lipoxin A4  (cytosol)
   Genes: EPHX2 or EPHX1
   Evidence: PMID 11323741, 9870464, 11323741

73. MAR01006, EC 3.3.2.9, 3.3.2.10
   (5S,6S)-epoxy-(15R)-hydroxy-ETE + H2O <-> 15-epi-lipoxin B4  (cytosol)
   Genes: EPHX2 or EPHX1
   Evidence: PMID 11323741, 11323741, 9870464

74. MAR00997, EC 1.14.99.1
   arachidonate + H+ + NADPH + O2 -> 15(R)-HETE + H2O + NADP+  (endoplasmic reticulum)
   Genes: PTGS2 or PTGS1

75. MAR01000, EC 1.13.11.34
   15(R)-HETE + O2 -> (5S,6S)-epoxy-(15R)-hydroxy-ETE + H2O  (endoplasmic reticulum)
   Genes: ALOX5
   Evidence: PMID 11323741, 11323741, 9870464

76. MAR01004, EC 3.3.2.9, 3.3.2.10
   (5S,6S)-epoxy-(15R)-hydroxy-ETE + H2O <-> 15-epi-lipoxin A4  (endoplasmic reticulum)
   Genes: EPHX2 or EPHX1
   Evidence: PMID 11323741, 9870464, 11323741

77. MAR01008, EC 3.3.2.9, 3.3.2.10
   (5S,6S)-epoxy-(15R)-hydroxy-ETE + H2O <-> 15-epi-lipoxin B4  (endoplasmic reticulum)
   Genes: EPHX2 or EPHX1
   Evidence: PMID 11323741, 11323741, 9870464

78. MAR01010, EC 1.13.11.31
   14,15-DiHETE -> 15(S)-HPETE  (cytosol)
   Genes: ALOX12
   Evidence: PMID 10224163 Closed in the default model.

79. MAR01013, EC 1.13.11.34
   14,15-DiHETE + 2 H+ + O2 -> H2O + lipoxin B4  (cytosol)
   Genes: ALOX5
   Evidence: PMID 9870464, 11323741

80. MAR01014, EC 1.13.11.34
   14,15-DiHETE + 2 H+ + O2 -> H2O + lipoxin B4  (nucleus)
   Genes: ALOX5
   Evidence: PMID 9870464, 11323741

81. MAR01029, EC 1.13.11.31
   arachidonate + O2 -> 12(S)-HPETE  (cytosol)
   Genes: ALOX12 Closed in the default model.

82. MAR01037, EC 1.13.11.31
   12(S)-HPETE + 2 GSH -> 12(S)-HETE + GSSG + H2O  (cytosol)
   Genes: ALOX12

83. MAR01040
   12(S)-HETE + NADP+ -> 12-oxoETE + H+ + NADPH  (cytosol)

84. MAR01071, EC 1.14.13.30
   12(S)-HETE + H+ + NADPH + O2 -> 12,20-diHETE + H2O + NADP+  (cytosol)
   Genes: CYP4F11 or CYP4F22 or CYP4F2 or CYP4F8 or CYP4F3
   Evidence: PMID 3040745

85. MAR01073, EC 1.13.11.31
   12(S)-HETE + 2 H+ + O2 -> 11,12-dihydroxy-(5E,7E,9E,14Z)-eicosatetraenoate + H2O  (cytosol)
   Genes: ALOX12

86. MAR01074, EC 1.3.1.-
   12(S)-HETE + H+ + NADH <-> 12-hetre + NAD+  (cytosol)
   Genes: PTGR1 or HSD17B12 or TECRL

87. MAR01075, EC 1.13.11.34
   12(S)-HETE + 2 H+ + O2 -> H2O + leukotriene B4  (cytosol)
   Genes: ALOX5
   Evidence: PMID 9837935, 2377602, 10224163 Closed in the default model.

88. MAR01041, EC 5.4.4.-
   12(S)-HPETE <-> hepoxilin B3  (cytosol)

89. MAR01042
   H2O + hepoxilin B3 <-> trioxilin B3  (cytosol)

90. MAR01043, EC 1.11.1.9
   12(S)-HPETE <-> hepoxilin A3  (cytosol)
   Genes: GPX7 or PRDX6 or GPX8 or GPX4 or GPX2 or GPX6 or GPX3 or GPX5 or GPX1
   Evidence: PMID 9837935, 3942774, 2377602, 10224163

91. MAR01050, EC 2.5.1.18
   GSH + hepoxilin A3 <-> hepoxilin A3-c  (cytosol)
   Genes: MGST1 or GSTO2 or GSTP1 or MGST2 or GSTT2 or GSTZ1 or GSTT2B or GSTM1 or GSTM5 or GSTM3 or MGST3 or PTGES or GSTO1 or HPGDS or GSTM4 or GSTA4 or GSTA3 or GSTA5 or GSTK1 or GSTM2 or GSTA1 or GSTA2
   Evidence: PMID 9755286

92. MAR01055, EC 3.3.2.9, 3.3.2.10
   H2O + hepoxilin A3 <-> trioxilin A3  (cytosol)
   Genes: EPHX2 or EPHX1
   Evidence: PMID 3942774

93. MAR01059, EC 1.14.13.30
   H+ + hepoxilin A3 + NADPH + O2 -> 20-OH-hepoxilin A3 + H2O + NADP+  (cytosol)
   Genes: CYP4F11 or CYP4F22 or CYP4F2 or CYP4F8 or CYP4F3
   Evidence: PMID 9837935, 2377602, 10224163

94. MAR01030, EC 1.13.11.31
   arachidonate + O2 -> 12(S)-HPETE  (extracellular)
   Genes: ALOX12 Closed in the default model.

95. MAR01045, EC 1.11.1.9
   12(S)-HPETE <-> hepoxilin A3  (extracellular)
   Genes: GPX7 or PRDX6 or GPX8 or GPX4 or GPX2 or GPX6 or GPX3 or GPX5 or GPX1
   Evidence: PMID 9837935, 3942774, 2377602, 10224163

96. MAR01033, EC 1.13.11.31
   arachidonate + O2 -> 12(S)-HPETE  (endoplasmic reticulum)
   Genes: ALOX12

97. MAR01039, EC 1.13.11.31
   12(S)-HPETE + 2 GSH -> 12(S)-HETE + GSSG + H2O  (endoplasmic reticulum)
   Genes: ALOX12

98. MAR01072, EC 1.14.13.30
   12(S)-HETE + H+ + NADPH + O2 -> 12,20-diHETE + H2O + NADP+  (endoplasmic reticulum)
   Genes: CYP4F11 or CYP4F22 or CYP4F2 or CYP4F8 or CYP4F3
   Evidence: PMID 3040745

99. MAR01077, EC 1.13.11.34
   12(S)-HETE + 2 H+ + O2 -> H2O + leukotriene B4  (endoplasmic reticulum)
   Genes: ALOX5
   Evidence: PMID 9837935, 2377602, 10224163 Closed in the default model.

100. MAR01049, EC 1.11.1.9
   12(S)-HPETE <-> hepoxilin A3  (endoplasmic reticulum)
   Genes: GPX7 or PRDX6 or GPX8 or GPX4 or GPX2 or GPX6 or GPX3 or GPX5 or GPX1
   Evidence: PMID 9837935, 3942774, 2377602, 10224163

101. MAR01057, EC 3.3.2.9, 3.3.2.10
   H2O + hepoxilin A3 <-> trioxilin A3  (endoplasmic reticulum)
   Genes: EPHX2 or EPHX1
   Evidence: PMID 3942774

102. MAR01061, EC 1.14.13.30
   H+ + hepoxilin A3 + NADPH + O2 -> 20-OH-hepoxilin A3 + H2O + NADP+  (endoplasmic reticulum)
   Genes: CYP4F11 or CYP4F22 or CYP4F2 or CYP4F8 or CYP4F3
   Evidence: PMID 9837935, 2377602, 10224163

103. MAR01062, EC 1.13.11.31
   arachidonate + O2 -> 8(S)-HPETE  (cytosol)
   Genes: ALOX12

104. MAR01063, EC 1.13.11.31
   8(S)-HPETE + 2 GSH -> 8(S)-HETE + GSSG + H2O  (cytosol)
   Genes: ALOX12

105. MAR01064, EC 1.13.11.31
   arachidonate + O2 -> (11R)-HPETE  (cytosol)
   Genes: ALOX12

106. MAR03015, EC 3.1.2.2, 3.1.2.22
   arachidonyl-CoA + H2O -> arachidonate + CoA + H+  (peroxisome)
   Genes: ACOT7 or ACOT2 or PPT1 or BAAT or ACOT4 or ACOT1 or ACOT6 or PPT2 or EGFL8
   Evidence: PMID 10092594, 6151837 Closed in the default model.

107. MAR00987, EC 1.13.11.33
   arachidonate + O2 -> 15(S)-HPETE  (peroxisome)
   Genes: ALOX15 or ALOX15B

108. MAR01018, EC 1.13.11.34
   15(S)-HPETE + O2 -> 5,6-epoxytetraene + H2O2  (peroxisome)
   Genes: ALOX5
   Evidence: PMID 9870464, 11323741

109. MAR01023, EC 3.3.2.9, 3.3.2.10
   5,6-epoxytetraene + H2O <-> lipoxin B4  (peroxisome)
   Genes: EPHX2 or EPHX1
   Evidence: PMID 11323741, 9870464

110. MAR01028, EC 3.3.2.9, 3.3.2.10
   5,6-epoxytetraene + H2O <-> lipoxin A4  (peroxisome)
   Genes: EPHX2 or EPHX1
   Evidence: PMID 9870464, 11323741

111. MAR00996, EC 1.14.99.1
   arachidonate + H+ + NADPH + O2 -> 15(R)-HETE + H2O + NADP+  (peroxisome)
   Genes: PTGS2 or PTGS1

112. MAR00999, EC 1.13.11.34
   15(R)-HETE + O2 -> (5S,6S)-epoxy-(15R)-hydroxy-ETE + H2O  (peroxisome)
   Genes: ALOX5
   Evidence: PMID 11323741, 11323741, 9870464

113. MAR01003, EC 3.3.2.9, 3.3.2.10
   (5S,6S)-epoxy-(15R)-hydroxy-ETE + H2O <-> 15-epi-lipoxin A4  (peroxisome)
   Genes: EPHX2 or EPHX1
   Evidence: PMID 11323741, 9870464, 11323741

114. MAR01007, EC 3.3.2.9, 3.3.2.10
   (5S,6S)-epoxy-(15R)-hydroxy-ETE + H2O <-> 15-epi-lipoxin B4  (peroxisome)
   Genes: EPHX2 or EPHX1
   Evidence: PMID 11323741, 11323741, 9870464

115. MAR01034, EC 1.13.11.31
   arachidonate + O2 -> 12(S)-HPETE  (peroxisome)
   Genes: ALOX12

116. MAR01048, EC 1.11.1.9
   12(S)-HPETE <-> hepoxilin A3  (peroxisome)
   Genes: GPX7 or PRDX6 or GPX8 or GPX4 or GPX2 or GPX6 or GPX3 or GPX5 or GPX1
   Evidence: PMID 9837935, 3942774, 2377602, 10224163

117. MAR01054, EC 2.5.1.18
   GSH + hepoxilin A3 <-> hepoxilin A3-c  (peroxisome)
   Genes: MGST1 or GSTO2 or GSTP1 or MGST2 or GSTT2 or GSTZ1 or GSTT2B or GSTM1 or GSTM5 or GSTM3 or MGST3 or PTGES or GSTO1 or HPGDS or GSTM4 or GSTA4 or GSTA3 or GSTA5 or GSTK1 or GSTM2 or GSTA1 or GSTA2
   Evidence: PMID 9755286

118. MAR01058, EC 3.3.2.9, 3.3.2.10
   H2O + hepoxilin A3 <-> trioxilin A3  (peroxisome)
   Genes: EPHX2 or EPHX1
   Evidence: PMID 3942774

Genes: CYP3A43, CYP2D6, CYP3A5, CYP2C18, CYP2E1, CYP2J2, CYP19A1, CYP1B1, CYP2C9, CYP2C8, CYP1A1, CYP1A2, CYP4B1, CYP2U1, CYP3A4, CYP3A7, CYP2C19, CYP2S1, CYP4F11, CYP4Z1, CYP4F12, CYP4X1, CYP4F8, CYP2B6, CYP2F1, CYP2A13, CYP2A7, CYP2A6, CYP3A7-CYP3A51P, CYP4A22, CYP4A11, EPHX2, EPHX1, ALOX5, GPX7, PRDX6, GPX8, GPX4, GPX2, GPX6, GPX3, GPX5, GPX1, ALOX12, CYP4F22, CYP4F2, CYP4F3, DHRS4, CBR1, CBR3, ALOX15, ALOX15B, PTGS2, PTGS1, MGST1, GSTO2, GSTP1, MGST2, GSTT2, GSTZ1, GSTT2B, GSTM1, GSTM5, GSTM3, MGST3, PTGES, GSTO1, HPGDS, GSTM4, GSTA4, GSTA3, GSTA5, GSTK1, GSTM2, GSTA1, GSTA2, ACAA1, HSD17B10, HADHA, ACOX3, ACOT7, ACOT8, ACOT2, ECHS1, SLC27A1, HSD17B4, BAAT, HADHB, HADH, SLC27A2, SLC27A3, AASDH, ACOX1, ACSF2, SLC27A4, ACAA2, ACSF3, ACOT4, ACOT1, AMACR, PTGR1, HSD17B12, TECRL, PPT1, ACOT6, PPT2, EGFL8

Subsystem: Arachidonic acid metabolism